Tryptophan synthesis in Listeria monocytogenes
Subsystem of Listeria_monocytogenes_FSL_J1-194_SEED_model (yw595/SEED), a genome-scale metabolic model of Listeria monocytogenes. It holds 9 reactions and 10 genes.

- L-Glutamine + Chorismate → Pyruvate + L-Glutamate + H+ + Anthranilate in the cytosol. Chorismate pyruvate-lyase (amino-accepting) (EC 4.1.3.27), encoded by (peg.1594 and peg.1595) or (peg.1594 and peg.1596) or (peg.1594 and peg.1597).
- Anthranilate + PRPP → PPi + N-5-phosphoribosyl-anthranilate in the cytosol. N-(5-Phospho-D-ribosyl)anthranilate:pyrophosphate (EC 2.4.2.18), encoded by peg.1593.
- N-5-phosphoribosyl-anthranilate ⇌ 1-(2-carboxyphenylamino)-1-deoxyribulose 5-phosphate in the cytosol. N-(5-Phospho-beta-D-ribosyl)anthranilate ketol-isomerase (EC 5.3.1.24), encoded by peg.1591.
- H+ + 1-(2-carboxyphenylamino)-1-deoxyribulose 5-phosphate → H2O + CO2 + Indoleglycerol phosphate in the cytosol. 1-(2-Carboxyphenylamino)-1-deoxy-D-ribulose-5-phosphate (EC 4.1.1.48), encoded by peg.1592.
- L-Serine + Indoleglycerol phosphate ⇌ H2O + L-Tryptophan + Glyceraldehyde3-phosphate in the cytosol. L-Serine hydro-lyase (adding indoleglycerol-phosphate) (EC 4.2.1.20), encoded by peg.1589 and peg.1590.
- L-Serine + indol ⇌ H2O + L-Tryptophan in the cytosol. L-Serine hydro-lyase (adding indoleglycerol-phosphate) (EC 4.2.1.122, 4.2.1.20), encoded by peg.1589 and peg.1590.
- Indoleglycerol phosphate ⇌ Glyceraldehyde3-phosphate + indol in the cytosol. (1S,2R)-1-C-(indol-3-yl)glycerol 3-phosphate (EC 4.2.1.20), encoded by peg.1589 and peg.1590.
- phosphoribosylformiminoaicar-phosphate ⇌ phosphoribulosylformimino-AICAR-phosphate in the cytosol. N-(5'-Phospho-D-ribosylformimino)-5-amino-1- (EC 5.3.1.16), encoded by peg.230.
- NH3 + Chorismate → H2O + Pyruvate + H+ + Anthranilate in the cytosol. Chorismate pyruvate-lyase (amino-accepting) (EC 4.1.3.27), encoded by (peg.1594 and peg.1595) or (peg.1594 and peg.1596) or (peg.1594 and peg.1597).

Genes: peg.1592, peg.1589, peg.1590, peg.1594, peg.1595, peg.1596, peg.1597, peg.230, peg.1593, peg.1591